Cardiolipin Biosynthesis CL(a-13:0/14:0/i-20:0/25:0) (SMP0230864)

Organism: Homo sapiens
Category: Metabolite Pathway / Metabolic

Summary:
Cardiolipin (CL) is an important component of the inner mitochondrial membrane where it constitutes about 20% of the total lipid composition. It is essential for the optimal function of numerous enzymes that are involved in mitochondrial energy metabolism (Wikipedia). Cardiolipin biosynthesis occurs mainly in the mitochondria, but there also exists an alternative synthesis route for CDP-diacylglycerol that takes place in the endoplasmic reticulum. This second route may supplement this pathway. All membrane-localized enzymes are coloured dark green in the image. First, dihydroxyacetone phosphate (or glycerone phosphate) from glycolysis is used by the cytosolic enzyme glycerol-3-phosphate dehydrogenase [NAD(+)] to synthesize sn-glycerol 3-phosphate. Second, the mitochondrial outer membrane enzyme glycerol-3-phosphate acyltransferase esterifies an acyl-group to the sn-1 position of sn-glycerol 3-phosphate to form 1-acyl-sn-glycerol 3-phosphate (lysophosphatidic acid or LPA). Third, the enzyme 1-acyl-sn-glycerol-3-phosphate acyltransferase converts LPA into phosphatidic acid (PA or 1,2-diacyl-sn-glycerol 3-phosphate) by esterifying an acyl-group to the sn-2 position of the glycerol backbone. PA is then transferred to the inner mitochondrial membrane to continue cardiolipin synthesis. Fourth, magnesium-dependent phosphatidate cytidylyltransferase catalyzes the conversion of PA into CDP-diacylglycerol. Fifth, CDP-diacylglycerol--glycerol-3-phosphate 3-phosphatidyltransferase synthesizes phosphatidylglycerophosphate (PGP). Sixth, phosphatidylglycerophosphatase and protein-tyrosine phosphatase dephosphorylates PGP to form phosphatidylglycerol (PG). Last, cardiolipin synthase catalyzes the synthesis of cardiolipin by transferring a phosphatidyl group from a second CDP-diacylglycerol to PG. It requires a divalent metal cation cofactor.

Proteins:
Glycerol-3-phosphate dehydrogenase [NAD(+)], cytoplasmic (GPD1, P21695); 1-Acyl-sn-glycerol-3-phosphate acyltransferase epsilon (AGPAT5, Q9NUQ2); Phosphatidate cytidylyltransferase 2 (CDS2, O95674); CDP-diacylglycerol--glycerol-3-phosphate 3-phosphatidyltransferase, mitochondrial (PGS1, Q32NB8); Phosphatidylglycerophosphatase and protein-tyrosine phosphatase 1 (PTPMT1, Q8WUK0); Cardiolipin synthase (CRLS1, Q9UJA2); Glycerol-3-phosphate acyltransferase

Genes in the diagram:
GPAM

Metabolites:
Anteisotridecanoyl-CoA; Coenzyme A; Cytidine monophosphate; Cytidine triphosphate; Dihydroxyacetone phosphate; Glycerol 3-phosphate; Hydrogen Ion; LysoPA(a-13:0/0:0); NAD; NADH; PG(16:0/16:0); Phosphate; Pyrophosphate; Tetradecanoyl-CoA ; Water

Reactions among these elements:
1. Dihydroxyacetone phosphate + NADH => Glycerol 3-phosphate + NAD; catalysed by Glycerol-3-phosphate dehydrogenase [NAD(+)], cytoplasmic (GPD1)
2. Anteisotridecanoyl-CoA + Glycerol 3-phosphate => Coenzyme A + LysoPA(a-13:0/0:0); catalysed by Glycerol-3-phosphate acyltransferase (GPAM)

References:
PMID 16678169, PMID 21173190, PMID 22409430, PMID 16460752, PMID 24549054, PMID 7772607, PMID 14702039, PMID 17974005